One subsystem of KBase model GCF_000179635.2, a genome-scale metabolic model of Hominimerdicola alba 7 = DSM 20455: 10 reactions and 10 genes.
The model file names no subsystems; reactions are grouped by the subsystem or pathway that their identifiers have in BiGG, VMH, KEGG or MetaCyc, so a group may be only a fragment of its pathway.

1. 1-Deoxy-D-xylulose-5-phosphate isomeroreductase, EC 1.1.1.267
   NADP + 2-C-methyl-D-erythritol4-phosphate <-> NADPH + H+ + 1-deoxy-D-xylulose5-phosphate  (cytosol)
   Genes: RUMAL_RS10760

2. CTP: 2-C-Methyl-D-erythritol 4-phosphate cytidylyltransferase, EC 2.7.7.60
   CTP + 2-C-methyl-D-erythritol4-phosphate <-> PPi + 4--cytidine5-diphospho-2-C-methyl-D-erythritol  (cytosol)
   Genes: RUMAL_RS09050 and RUMAL_RS15180 and RUMAL_RS07945 and RUMAL_RS15190

3. ATP:4-(Cytidine 5'-diphospho)-2-C-methyl-D-erythritol 2-phosphotransferase, EC 2.7.1.148
   ATP + 4--cytidine5-diphospho-2-C-methyl-D-erythritol <-> ADP + H+ + 2-phospho-4--cytidine5-diphospho-2-C-methyl-D-erythritol  (cytosol)
   Genes: RUMAL_RS08870

4. 2-Phospho-4-(cytidine 5'-diphospho)-2-C-methyl-D-erythritol CMP-lyase (cyclizing), EC 4.6.1.12
   2-phospho-4--cytidine5-diphospho-2-C-methyl-D-erythritol <-> CMP + 2-C-methyl-D-erythritol2-4-cyclodiphosphate  (cytosol)
   Genes: RUMAL_RS15030

5. dimethyallyl diphosphate:NADP+ oxidoreductase, EC 1.17.1.2
   NADPH + H+ + 1-Hydroxy-2-methyl-2-butenyl 4-diphosphate -> H2O + NADP + DMAPP  (cytosol)

6. Dimethylallyl-diphosphate:isopentenyl-diphosphate, EC 2.5.1.1
   Isopentenyldiphosphate + DMAPP -> PPi + H+ + Geranyldiphosphate  (cytosol)
   Genes: RUMAL_RS09965

7. Geranyl-diphosphate:isopentenyl-diphosphate geranyltrans-transferase, EC 2.5.1.10
   Isopentenyldiphosphate + Geranyldiphosphate -> PPi + H+ + Farnesyldiphosphate  (cytosol)
   Genes: RUMAL_RS09965

8. trans,trans-Farnesyl-diphosphate:isopentenyl-diphosphate farnesyltranstransferase, EC 2.5.1.29
   Isopentenyldiphosphate + Farnesyldiphosphate -> PPi + H+ + Geranylgeranyl diphosphate  (cytosol)
   Genes: RUMAL_RS01615

9. Undecaprenyl diphosphate synthase, EC 2.5.1.31
   8 Isopentenyldiphosphate + Farnesyldiphosphate <-> 8 PPi + 8 H+ + Bactoprenyl diphosphate  (cytosol)
   Genes: RUMAL_RS10770

10. isopentenyl-diphosphate:NAD+ oxidoreductase, EC 1.17.1.2
   NADH + H+ + 1-Hydroxy-2-methyl-2-butenyl 4-diphosphate -> H2O + NAD + Isopentenyldiphosphate  (cytosol)

Subsystem: Terpenoid backbone biosynthesis